4-aminobutanoate degradation II in an organism or community that the file does not name
Subsystem of GCA_001077535.2 (dienerlab/2026_strain_course), a genome-scale metabolic model of an organism or community that the file does not name. It holds 3 reactions and 2 genes.

- 2-Oxoglutarate + beta-Alanine <=> L-Glutamate + 3-Oxopropanoate in the cytosol. beta-alanine:2-oxoglutarate aminotransferase (EC 2.6.1.19), encoded by CP011968_1_2102.
- 2-Oxoglutarate + GABA <=> L-Glutamate + 4-Oxobutanoate in the cytosol. 4-Aminobutanoate:2-oxoglutarate aminotransferase (EC 2.6.1.19), encoded by CP011968_1_2102.
- H2O + NADP + 4-Oxobutanoate => 2 H+ + NADPH + Succinate in the cytosol. Succinate-semialdehyde:NADP+ oxidoreductase (EC 1.2.1.79), encoded by CP011968_1_621.

Genes: CP011968_1_621, CP011968_1_2102